A KEGG organism pathway
Organism: Salmonella enterica subsp. enterica serovar Typhimurium ST4/74 (Prokaryotes > Bacteria > Enterobacteria > Salmonella)
The steps and any description are KEGG's general ones. This genome's genes are matched to them by orthology.

Genes
  holE (STM474_1908): DNA polymerase III subunit theta [K02345; EC 2.7.7.7]
  STM474_p1044: putative inner membrane protein [K02345; EC 2.7.7.7]
  dnaQ (STM474_0275): DNA polymerase III, epsilon subunit [K02342; EC 2.7.7.7]
  yacC (STM474_p204): YacC protein [K02342; EC 2.7.7.7]
  dnaE (STM474_0240): DNA polymerase III subunit alpha [K02337; EC 2.7.7.7]
  dnaX (STM474_0504): DNA polymerase III, tau subunit [K02343; EC 2.7.7.7]
  holB (STM474_1198): DNA polymerase III subunit delta' [K02341; EC 2.7.7.7]
  holA (STM474_0667): DNA polymerase III subunit delta [K02340; EC 2.7.7.7]
  holD (STM474_4761): DNA polymerase III subunit psi [K02344; EC 2.7.7.7]
  holC (STM474_4674): DNA polymerase III subunit chi [K02339; EC 2.7.7.7]
  dnaN (STM474_4015): DNA polymerase III subunit beta [K02338; EC 2.7.7.7]
  dnaB (STM474_4440): replicative DNA helicase [K02314; EC 5.6.2.3]
  dnaG (STM474_3364): DNA primase [K02316; EC 2.7.7.101]
  ssb (STM474_4450): single-strand DNA-binding protein [K03111]
  ssbB (STM474_p1043): single-strand DNA binding protein [K03111]
  STM474_p228: hypothetical protein [K03111]
  rnhA (STM474_0274): ribonuclease H [K03469; EC 3.1.26.4]
  rnhB (STM474_0239): ribonuclease HII [K03470; EC 3.1.26.4]
  yjcD (STM474_4178): putative xanthine/uracil permeases family protein [K02335; EC 2.7.7.7]
  ligA (STM474_2529): NAD-dependent DNA ligase LigA [K01972; EC 6.5.1.2]
  ligA (STM474_3913): NAD-dependent DNA ligase adenylation domain protein [K01972; EC 6.5.1.2]

Name of this pathway: DNA replication - Salmonella enterica subsp. enterica serovar Typhimurium ST4/74
KEGG pathway seb03030
Class: Genetic Information Processing > Replication and repair
